MS_reconstructed_model.sbml (mishakula-group/BioEMMA_article): Valine, leucine and isoleucine degradation
Organism: an organism or community that the file does not name
8 reactions and 6 genes.
The model file names no subsystems; reactions are grouped by the subsystem or pathway that their identifiers have in BiGG, VMH, KEGG or MetaCyc, so a group may be only a fragment of its pathway.

- L-methylmalonyl-CoA <=> Succinyl-CoA in the cytosol. (R)-Methylmalonyl-CoA CoA-carbonylmutase (EC 5.4.99.2), encoded by JOIDHODP_02238.
- Acetyl-CoA + Propionyl-CoA <=> CoA + 2-Methylacetoacetyl-CoA in the cytosol. acetyl-CoA:propanoyl-CoA 2-C-acetyltransferase (EC 2.3.1.16, 2.3.1.9), encoded by JOIDHODP_00962 or JOIDHODP_03067.
- NAD + 2-methyl-3-hydroxy-butyryl-CoA <=> NADH + H+ + 2-Methylacetoacetyl-CoA in the cytosol. (2S,3S)-3-hydroxy-2-methylbutanoyl-CoA:NAD+ oxidoreductase (EC 1.1.1.178, 1.1.1.35), encoded by JOIDHODP_03068 or JOIDHODP_00963.
- 2-Oxoglutarate + L-Leucine <=> L-Glutamate + 4MOP in the cytosol. L-Leucine:2-oxoglutarate aminotransferase (EC 2.6.1.42, 2.6.1.6, 2.6.1.67), encoded by JOIDHODP_02995.
- 2-Oxoglutarate + L-Valine <=> L-Glutamate + 3-Methyl-2-oxobutanoate in the cytosol. L-Valine:2-oxoglutarate aminotransferase (EC 2.6.1.42, 2.6.1.6), encoded by JOIDHODP_02995.
- 2-Oxoglutarate + L-Isoleucine <=> L-Glutamate + 3MOP in the cytosol. L-Isoleucine:2-oxoglutarate aminotransferase (EC 2.6.1.42), encoded by JOIDHODP_02995.
- 2-methyl-3-hydroxy-butyryl-CoA <=> H2O + Tiglyl-CoA in the cytosol. (2S,3S)-3-Hydroxy-2-methylbutanoyl-CoA hydro-liase (EC 4.2.1.17), encoded by JOIDHODP_03068 or JOIDHODP_00963.
- H2O + Methacrylyl-CoA <=> (S)-3-Hydroxyisobutyryl-CoA in the cytosol. (S)-3-Hydroxyisobutyryl-CoA hydro-lyase (EC 4.2.1.17), encoded by JOIDHODP_03068 or JOIDHODP_00963.